EMBL GEMs Helicobacter canadensis MIT 98 5491: Pyruvate metabolism
Organism: Helicobacter canadensis MIT 98 5491
6 reactions and 4 genes.
The model file names no subsystems; reactions are grouped by the subsystem or pathway that their identifiers have in BiGG, VMH, KEGG or MetaCyc, so a group may be only a fragment of its pathway.

reaction | equation | compartment | EC | gene rule | PMID
ACKr: Acetate kinase | Acetate + ATP <-> Acetyl phosphate + ADP | cytosol | 2.7.2.15 | WP_006655493.1 | -
PTAr: Phosphotransacetylase | Acetyl-CoA + Phosphate <-> Acetyl phosphate + CoA | cytosol | 2.3.1.8 | WP_006655494.1 | -
ALR3: Aldose reductase (acetol) | Acetol + H+ + NADPH -> (S)-Propane-1,2-diol + NADP+ | cytosol | - | - | -
OAADC: Oxaloacetate decarboxylase | H+ + Oxaloacetate -> CO2 + Pyruvate | cytosol | 4.1.1.3 | WP_006655738.1 | -
ALCD2ir: Alcohol dehydrogenase  reverse rxn  acetaldehyde   ethanol | Acetaldehyde + H+ + NADH -> Ethanol + NAD+ | cytosol | 1.1.1.71 | WP_006655400.1 | -
ALCD2x: Alcohol dehydrogenase (ethanol) | Ethanol + NAD+ <-> Acetaldehyde + H+ + NADH | cytosol | 1.1.1.71 | WP_006655400.1 | -

Genes: WP_006655493.1, WP_006655400.1, WP_006655738.1, WP_006655494.1